1252 (emmaatlls/git_repository_emma): Transport, solvent extrusion
Organism: an organism or community that the file does not name
15 reactions and 9 genes.
The model file names no subsystems; reactions are grouped by the subsystem or pathway that their identifiers have in BiGG, VMH, KEGG or MetaCyc, so a group may be only a fragment of its pathway.

- Ampicillin [cytosol] + H+ [periplasm] => Ampicillin [extracellular space] + H+ [cytosol]. Ampicilin  transport out via proton antiport TtgABC system  cytoplasmexternal, encoded by (JKJOLH_03140 and JKJOLH_03141) or (JKJOLH_02220 and JKJOLH_02222 and JKJOLH_02528).
- Ampicillin [periplasm] + H+ [periplasm] => Ampicillin [extracellular space] + H+ [cytosol]. Ampicilin  transport out via proton antiport TtgABC system  periplasmexternal, encoded by (JKJOLH_03140 and JKJOLH_03141) or (JKJOLH_02220 and JKJOLH_02222 and JKJOLH_02528).
- Chloramphenicol [cytosol] + H+ [periplasm] => Chloramphenicol [extracellular space] + H+ [cytosol]. Chloramphenicol extrusion, encoded by (JKJOLH_03140 and JKJOLH_03141) or (JKJOLH_02220 and JKJOLH_02222 and JKJOLH_02528).
- Formaldehyde [cytosol] + H+ [periplasm] => Formaldehyde [extracellular space] + H+ [cytosol]. Formaldehyde extrusion pump, encoded by JKJOLH_00547 and JKJOLH_00548 and JKJOLH_00549.
- Formaldehyde [cytosol] + H+ [periplasm] => Formaldehyde [periplasm] + H+ [cytosol]. Formaldehyde extrusion  pp, encoded by JKJOLH_01004.
- H+ [periplasm] + Indole 3 acetate [cytosol] => H+ [cytosol] + Indole 3 acetate [periplasm]. Indole 3 acetic acid export  periplasm, no gene assigned.
- H+ [periplasm] + Indole [cytosol] => H+ [cytosol] + Indole [extracellular space]. Indole transport out via proton antiport  cytosolexternal, encoded by (JKJOLH_03140 and JKJOLH_03141) or (JKJOLH_02220 and JKJOLH_02222 and JKJOLH_02528).
- H+ [periplasm] + Indole [periplasm] => H+ [cytosol] + Indole [extracellular space]. Indole transport out via proton antiport  periplasmexternal, encoded by (JKJOLH_03140 and JKJOLH_03141) or (JKJOLH_02220 and JKJOLH_02222 and JKJOLH_02528).
- H+ [periplasm] + M-Xylene [cytosol] => H+ [cytosol] + M-Xylene [extracellular space]. M xylene  transport out via proton antiport  cytosolexternal, encoded by (JKJOLH_03140 and JKJOLH_03141) or (JKJOLH_02220 and JKJOLH_02222 and JKJOLH_02528).
- H+ [periplasm] + M-Xylene [periplasm] => H+ [cytosol] + M-Xylene [extracellular space]. M xylene transport out via proton antiport  periplasmexternal, encoded by (JKJOLH_03140 and JKJOLH_03141) or (JKJOLH_02220 and JKJOLH_02222 and JKJOLH_02528).
- H+ [periplasm] + P-methyltoluene [cytosol] => H+ [cytosol] + P-methyltoluene [extracellular space]. P xylene  transport out via proton antiport  cytosolexternal, encoded by (JKJOLH_03140 and JKJOLH_03141) or (JKJOLH_02220 and JKJOLH_02222 and JKJOLH_02528).
- H+ [periplasm] + P-methyltoluene [periplasm] => H+ [cytosol] + P-methyltoluene [extracellular space]. P xylene transport out via proton antiport  periplasmexternal, encoded by (JKJOLH_03140 and JKJOLH_03141) or (JKJOLH_02220 and JKJOLH_02222 and JKJOLH_02528).
- H+ [periplasm] + Toluene [cytosol] => H+ [cytosol] + Toluene [extracellular space]. Toluene  transport out via proton antiport  cytosolexternal, encoded by (JKJOLH_03140 and JKJOLH_03141) or (JKJOLH_02220 and JKJOLH_02222 and JKJOLH_02528).
- H+ [periplasm] + Toluene [periplasm] => H+ [cytosol] + Toluene [extracellular space]. Toluene transport out via proton antiport  periplasmexternal, encoded by (JKJOLH_03140 and JKJOLH_03141) or (JKJOLH_02220 and JKJOLH_02222 and JKJOLH_02528).
- H+ [periplasm] + Tetracycline [cytosol] => H+ [cytosol] + Tetracycline [extracellular space]. Tetracycline transport via TtgABC  system, encoded by (JKJOLH_03140 and JKJOLH_03141) or (JKJOLH_02220 and JKJOLH_02222 and JKJOLH_02528).